One subsystem of 2702.328 (emmamglass/bacterialvaginosis_interactions), a genome-scale metabolic model of Gardnerella vaginalis: 3 reactions and 3 genes.
The model file names no subsystems; reactions are grouped by the subsystem or pathway that their identifiers have in BiGG, VMH, KEGG or MetaCyc, so a group may be only a fragment of its pathway.
The model names genes by KEGG entries, such as gvh:HMPREF9231_0674. These are probably homologs, not this organism's own genes.

1. Acetolactate Synthase, EC 2.2.1.6
   Pyruvate + H+ + 2-Oxobutyrate <-> CO2 + 2-Aceto-2-hydroxybutanoate  (cytosol)
   Genes: gvh:HMPREF9231_0674

2. (S)-2-acetolactate pyruvate-lyase (carboxylating), EC 2.2.1.6, 4.1.3.18
   2 Pyruvate + H+ -> CO2 + (2S)-2-hydroxy-2-methyl-3-oxobutanoate  (cytosol)
   Genes: gvh:HMPREF9231_0674

3. Valine--Pyruvate Aminotransferase, EC 2.6.1.66
   Pyruvate + L-Valine <-> L-Alanine + 3-Methyl-2-oxobutanoate  (cytosol)
   Genes: gvg:HMPREF0421_20798 or gvh:HMPREF9231_0108

Subsystem: Valine, leucine and isoleucine biosynthesis